Chemical_SBO_model_complete_after_complete_adding_reactions (manuelgloeckler/ncmw): NAD Metabolism
Organism: an organism or community that the file does not name
3 reactions and 1 gene.
The model file names no subsystems; reactions are grouped by the subsystem or pathway that their identifiers have in BiGG, VMH, KEGG or MetaCyc, so a group may be only a fragment of its pathway.

- H2O + NMN => Phosphate + N Ribosylnicotinamide in the cytosol. Nicotinamide ribonucleotide phosphohydrolase (EC 3.1.3.5), encoded by NP_439352.1.
- H+ + Nicotinate + Alpha-D-Ribose 1-phosphate => Phosphate + Nicotinate D-ribonucleoside in the cytosol. Nucleotide phosphatase (EC 2.4.2.1), no gene assigned.
- ATP + Nicotinate D-ribonucleoside => ADP + H+ + Nicotinate D-ribonucleotide in the cytosol. Nicotinate D-ribonucleotide synthase (ATP) (EC 2.7.1.173), encoded by NP_439352.1.